One subsystem of Path2Models BMID000000142026, a genome-scale metabolic model of Synechococcus sp. (strain WH8102): 1 reaction and 1 gene.
The model assigns no subsystems; reactions are grouped by the KEGG pathway of their KEGG reaction, so a group may be only a fragment of its pathway. Arrows are two-way because the pipeline did not curate directions.

1. Palmitoyl-CoA hydrolase, EC 3.1.2.2, 3.1.2.22
   H2O + palmitoyl-CoA <-> H(+) + palmitate + CoA  (intracellular)
   Genes: SYNW0669

Subsystem: Fatty acid elongation